Glutamate metabolism in Anaerobaculum hydrogeniformans OS1, ATCC BAA-1850
Subsystem of AGORA 1.03 Anaerobaculum hydrogeniformans OS1, ATCC BAA-1850, a genome-scale metabolic model of Anaerobaculum hydrogeniformans OS1, ATCC BAA-1850. It holds 6 reactions and 6 genes.

1. glutamate racemase (GLUR), EC 5.1.1.3
   D-Glutamate ⇌ L-glutamate(1-)  (cytosol)

2. Glutamine Synthetase (GLNS), EC 6.3.1.2
   ATP + L-glutamate(1-) + Ammonium → ADP + L-glutamine + proton + hydrogenphosphate  (cytosol)
   Genes: 592015.5.peg.1668

3. L-Glutamate:NADP+ oxidoreductase (transaminating) (GLUOX)
   2 L-glutamate(1-) + Nicotinamide adenine dinucleotide phosphate ⇌ 2-Oxoglutarate + L-glutamine + proton + Nicotinamide adenine dinucleotide phosphate - reduced  (cytosol)
   Genes: 592015.5.peg.1453

4. glutamate dehydrogenase (NADP) (GLUDy), EC 1.4.1.13, 1.4.1.3, 1.4.1.4
   L-glutamate(1-) + Water + Nicotinamide adenine dinucleotide phosphate ⇌ 2-Oxoglutarate + proton + Nicotinamide adenine dinucleotide phosphate - reduced + Ammonium  (cytosol)
   Genes: 592015.5.peg.1490 or 592015.5.peg.1973 or 592015.5.peg.773 or 592015.5.peg.780

5. glutamate synthase (NADPH) (GLUSy), EC 1.4.1.13
   2-Oxoglutarate + L-glutamine + proton + Nicotinamide adenine dinucleotide phosphate - reduced → 2 L-glutamate(1-) + Nicotinamide adenine dinucleotide phosphate  (cytosol)
   Genes: 592015.5.peg.1453

6. glutamate dehydrogenase (NAD) (GLUDxi), EC 1.4.1.2, 1.4.1.3, 1.4.1.4
   L-glutamate(1-) + Water + Nicotinamide adenine dinucleotide → 2-Oxoglutarate + proton + Nicotinamide adenine dinucleotide - reduced + Ammonium  (cytosol)
   Genes: 592015.5.peg.1490 or 592015.5.peg.1973 or 592015.5.peg.773 or 592015.5.peg.780